Lipids in an organism or community that the file does not name
Subsystem of NP_bin_60_pep (JianfengLiu1/Biohydrogen_GEMs_iMeta), a genome-scale metabolic model of an organism or community that the file does not name. It holds 8 reactions and 6 genes.
The model file names no subsystems; reactions are grouped by the subsystem or pathway that their identifiers have in BiGG, VMH, KEGG or MetaCyc, so a group may be only a fragment of its pathway.

1. Acetyl CoA C acyltransferase  decanoyl CoA, EC 2.3.1.16
   Acetyl-CoA + Decanoyl CoA <-> 3-Oxododecanoyl-CoA + Coenzyme A  (cytosol)
   Rhea 31183, 31184; KEGG R04742; MetaNetX MNXR95200

2. Acetyl CoA C acyltransferase  dodecanoyl CoA
   Acetyl-CoA + Dodecanoyl CoA n C120CoA <-> 3-Oxotetradecanoyl-CoA + Coenzyme A  (cytosol)
   MetaNetX MNXR95202

3. Acyl CoA dehydrogenase  2 methylbutnoyl CoA, EC 1.3.99.2
   2 2-Methylbutanoyl-CoA + O2 -> 2 Trans-2-Methylbut-2-enoyl-CoA + 2 H2O  (cytosol)
   Genes: NP_bin_60_GM000390
   MetaNetX MNXR95309

4. Acyl CoA dehydrogenase  decanoyl CoA, EC 1.3.99.3
   Decanoyl CoA + Nicotinamide adenine dinucleotide <-> Trans-Dec-2-enoyl-CoA + H+ + Nicotinamide adenine dinucleotide - reduced  (cytosol)
   Genes: NP_bin_60_GM001280
   MetaNetX MNXR95312

5. Acyl CoA dehydrogenase  dodecanoyl CoA
   Dodecanoyl CoA n C120CoA + Nicotinamide adenine dinucleotide <-> H+ + Nicotinamide adenine dinucleotide - reduced + Trans Dodec 2 enoyl CoA  (cytosol)
   Genes: NP_bin_60_GM001280
   MetaNetX MNXR95314

6. 3 hydroxyacyl CoA dehydratase  3 hydroxydodecanoyl CoA, EC 4.2.1.17, 4.2.1.74
   (S)-3-Hydroxydodecanoyl-CoA <-> H2O + Trans Dodec 2 enoyl CoA  (cytosol)
   Rhea 31075, 31076; KEGG R04170; MetaNetX MNXR97890

7. Acyl-CoA dehydrogenase (hexadecanoyl-CoA)
   Nicotinamide adenine dinucleotide + Palmitoyl-CoA (n-C16:0CoA) <-> H+ + Trans-Hexadec-2-enoyl-CoA + Nicotinamide adenine dinucleotide - reduced  (cytosol)
   Genes: NP_bin_60_GM001280
   Rhea 46072, 46073; MetaNetX MNXR95316

8. B-ketoacyl synthetase (n-C14:0), EC 2.3.1.41
   Acetyl-CoA + 17 H+ + 6 Malonyl CoA + 12 Nicotinamide adenine dinucleotide phosphate - reduced -> 6 CO2 + 7 Coenzyme A + 5 H2O + 12 Nicotinamide adenine dinucleotide phosphate + Tetradecanoate (n-C14:0)  (cytosol)
   Genes: (NP_bin_60_GM001052 and NP_bin_60_GM001336 and NP_bin_60_GM001490) or (NP_bin_60_GM000876 and NP_bin_60_GM001052 and NP_bin_60_GM001336 and NP_bin_60_GM001490)
   MetaNetX MNXR100917